phosphopantothenate biosynthesis I in an organism or community that the file does not name
Subsystem of Generated from BioCyc Pathway/Genome Database (eriwitt/HelpColForPTools), a genome-scale metabolic model of an organism or community that the file does not name. It holds 4 reactions and 4 genes.

- a 5,10-methylenetetrahydrofolate + 3-methyl-2-oxobutanoate + H2O -> 2-dehydropantoate + a tetrahydrofolate in the CCO-CYTOSOL. 3-CH3-2-OXOBUTANOATE-OH-CH3-XFER-RXN (EC 2.1.2.11), encoded by Swol_0101.
- H+ + 2-dehydropantoate + NADPH -> (R)-pantoate + NADP+ in the CCO-CYTOSOL. 2-DEHYDROPANTOATE-REDUCT-RXN (EC 1.1.1.169), encoded by Swol_1181.
- beta-alanine + (R)-pantoate + ATP -> H+ + (R)-pantothenate + diphosphate + AMP in the CCO-CYTOSOL. (R)-Pantoate:beta-alanine ligase (AMP-forming) (EC 6.3.2.1), encoded by Swol_0102.
- (R)-pantothenate + ATP -> H+ + (R)-4'-phosphopantothenate + ADP in the CCO-CYTOSOL. ATP:pantothenate 4'-phosphotransferase (EC 2.7.1.33), encoded by Swol_0109.